One subsystem of SRR22360839_bin.3 (ParkinsonLab/Chicken_microbiome), a genome-scale metabolic model of an organism or community that the file does not name: 3 reactions and 1 gene.

1. UDP-N-acetyl-D-glucosamine 2-epimerase, EC 5.1.3.14
   H2O + UDP-N-acetylglucosamine -> UDP + N-Acetyl-D-mannosamine  (cytosol)
   Genes: k141_20027_1196_57

2. UDP-N-acetyl-D-glucosamine 2-epimerase, EC 5.1.3.14
   UDP-N-acetylglucosamine <-> UDP-N-acetyl-D-mannosamine  (cytosol)
   Genes: k141_20027_1196_57

3. N-acetyl-D-mannosamine N-acetylmannosaminohydrolase, EC 5.1.3.14
   H2O + UDP-N-acetyl-D-mannosamine -> UDP + N-Acetyl-D-mannosamine  (cytosol)
   Genes: k141_20027_1196_57

Subsystem: poly(3-O-beta-D-glucopyranosyl-N-acetylgalactosamine 1-phosphate) wall teichoic acid biosynthesis